KBase model GCF_000016745.1: Reactions with no subsystem (part 2 of 2)
Organism: Geotalea uraniireducens Rf4
234 reactions and 193 genes.

111. 6-methyl-3-oxo-octanoyl-ACP:NADP+ oxidoreductase, EC 1.1.1.0
   NADPH + H+ + 6-methyl-3-oxo-octanoyl-ACP ⇌ NADP + 6-methyl-3-hydroxy-octanoyl-ACP  (cytosol)
   Genes: GURA_RS09505 and GURA_RS18385

112. 6-methyl-3-hydroxy-octanoyl-ACP hydro-lyase, EC 4.2.1.0
   6-methyl-3-hydroxy-octanoyl-ACP → H2O + 6-methyl-trans-oct-2-enoyl-ACP  (cytosol)

113. 6-methyl-trans-oct-2-enoyl-ACP:NAD+ oxidoreductase (A-specific), EC 1.3.1.0
   NADH + H+ + 6-methyl-trans-oct-2-enoyl-ACP → NAD + 6-methyl-octanoyl-ACP  (cytosol)
   Genes: GURA_RS04580

114. 6-methyl-octanoyl-ACP:malonyl-[acyl-carrier-protein] C-acyltransferase (decarboxylating), EC 2.3.1.0
   Malonyl-acyl-carrierprotein- + 6-methyl-octanoyl-ACP → CO2 + ACP + 8-methyl-3-oxo-decanoyl-ACP  (cytosol)
   Genes: GURA_RS12860 and GURA_RS12855 and GURA_RS18380 and GURA_RS00680 and GURA_RS18375 and GURA_RS09515 and GURA_RS09495

115. 8-methyl-3-oxo-decanoyl-ACP:NADP+ oxidoreductase, EC 1.1.1.0
   NADPH + H+ + 8-methyl-3-oxo-decanoyl-ACP ⇌ NADP + 8-methyl-3-hydroxy-decanoyl-ACP  (cytosol)
   Genes: GURA_RS09505 and GURA_RS18385

116. 8-methyl-3-hydroxy-decanoyl-ACP hydro-lyase, EC 4.2.1.0
   8-methyl-3-hydroxy-decanoyl-ACP → H2O + 8-methyl-trans-dec-2-enoyl-ACP  (cytosol)

117. 8-methyl-trans-dec-2-enoyl-ACP:NAD+ oxidoreductase (A-specific), EC 1.3.1.0
   NADH + H+ + 8-methyl-trans-dec-2-enoyl-ACP → NAD + 8-methyl-decanoyl-ACP  (cytosol)
   Genes: GURA_RS04580

118. 8-methyl-decanoyl-ACP:malonyl-[acyl-carrier-protein] C-acyltransferase (decarboxylating), EC 2.3.1.0
   Malonyl-acyl-carrierprotein- + 8-methyl-decanoyl-ACP → CO2 + ACP + 10-methyl-3-oxo-dodecanoyl-ACP  (cytosol)
   Genes: GURA_RS12860 and GURA_RS12855 and GURA_RS18380 and GURA_RS00680 and GURA_RS18375 and GURA_RS09515 and GURA_RS09495

119. 10-methyl-3-oxo-dodecanoyl-ACP:NADP+ oxidoreductase, EC 1.1.1.0
   NADPH + H+ + 10-methyl-3-oxo-dodecanoyl-ACP ⇌ NADP + 10-methyl-3-hydroxy-dodecanoyl-ACP  (cytosol)
   Genes: GURA_RS09505 and GURA_RS18385

120. 10-methyl-3-hydroxy-dodecanoyl-ACP hydro-lyase, EC 4.2.1.0
   10-methyl-3-hydroxy-dodecanoyl-ACP → H2O + 10-methyl-trans-dodec-2-enoyl-ACP  (cytosol)

121. 10-methyl-trans-dodec-2-enoyl-ACP:NAD+ oxidoreductase (A-specific), EC 1.3.1.0
   NADH + H+ + 10-methyl-trans-dodec-2-enoyl-ACP → NAD + 10-methyl-dodecanoyl-ACP  (cytosol)
   Genes: GURA_RS04580

122. 10-methyl-dodecanoyl-ACP:malonyl-[acyl-carrier-protein] C-acyltransferase (decarboxylating), EC 2.3.1.0
   Malonyl-acyl-carrierprotein- + 10-methyl-dodecanoyl-ACP → CO2 + ACP + 12-methyl-3-oxo-tetra-decanoyl-ACP  (cytosol)
   Genes: GURA_RS12860 and GURA_RS12855 and GURA_RS18380 and GURA_RS00680 and GURA_RS18375 and GURA_RS09515 and GURA_RS09495

123. 12-methyl-3-oxo-tetra-decanoyl-ACP:NADP+ oxidoreductase, EC 1.1.1.0
   NADPH + H+ + 12-methyl-3-oxo-tetra-decanoyl-ACP ⇌ NADP + 12-methyl-3-hydroxy-tetra-decanoyl-ACP  (cytosol)
   Genes: GURA_RS09505 and GURA_RS18385

124. 12-methyl-3-hydroxy-tetra-decanoyl-ACP hydro-lyase, EC 4.2.1.0
   12-methyl-3-hydroxy-tetra-decanoyl-ACP → H2O + 12-methyl-trans-tetra-dec-2-enoyl-ACP  (cytosol)

125. 12-methyl-trans-tetra-dec-2-enoyl-ACP:NAD+ oxidoreductase (A-specific), EC 1.3.1.0
   NADH + H+ + 12-methyl-trans-tetra-dec-2-enoyl-ACP → NAD + 12-methyl-tetra-decanoyl-ACP  (cytosol)
   Genes: GURA_RS04580

126. 12-methyl-tetra-decanoyl-ACP:malonyl-[acyl-carrier-protein] C-acyltransferase (decarboxylating), EC 2.3.1.0
   Malonyl-acyl-carrierprotein- + 12-methyl-tetra-decanoyl-ACP → CO2 + ACP + 14-methyl-3-oxo-hexa-decanoyl-ACP  (cytosol)
   Genes: GURA_RS12860 and GURA_RS12855 and GURA_RS18380 and GURA_RS00680 and GURA_RS18375 and GURA_RS09515 and GURA_RS09495

127. 14-methyl-3-oxo-hexa-decanoyl-ACP:NADP+ oxidoreductase, EC 1.1.1.0
   NADPH + H+ + 14-methyl-3-oxo-hexa-decanoyl-ACP ⇌ NADP + 14-methyl-3-hydroxy-hexa-decanoyl-ACP  (cytosol)
   Genes: GURA_RS09505 and GURA_RS18385

128. 14-methyl-3-hydroxy-hexa-decanoyl-ACP hydro-lyase, EC 4.2.1.0
   14-methyl-3-hydroxy-hexa-decanoyl-ACP → H2O + 14-methyl-trans-hexa-dec-2-enoyl-ACP  (cytosol)

129. 14-methyl-trans-hexa-dec-2-enoyl-ACP:NAD+ oxidoreductase (A-specific), EC 1.3.1.0
   NADH + H+ + 14-methyl-trans-hexa-dec-2-enoyl-ACP → NAD + 14-methyl-hexa-decanoyl-ACP  (cytosol)
   Genes: GURA_RS04580

130. anteisoheptadecanoyl-lipoteichoic acid synthesis (n=24), linked, N-acetylglucosamine substituted, EC 2.7.8.-
   24 UDP-N-acetylglucosamine + Anteisoheptadecanoyllipoteichoic acid (n=24), linked, unsubstituted ⇌ 24 UDP + Anteisoheptadecanoyllipoteichoic acid (n=24), linked, N-acetyl-D-glucosamine  (cytosol)
   Genes: GURA_RS13160

131. citrate hydroxymutase, EC 4.2.1.3
   Citrate ⇌ Isocitrate  (cytosol)
   Genes: GURA_RS06455 and GURA_RS09830

132. DNA replication
   → DNA replication  (cytosol)
   Genes: GURA_RS00020 and GURA_RS20590 and GURA_RS15950 and GURA_RS00010 and GURA_RS05565 and GURA_RS01925 and GURA_RS00005 and GURA_RS00025 and GURA_RS09710 and GURA_RS11415 and GURA_RS22365 and GURA_RS06640 and GURA_RS22010 and GURA_RS18790 and GURA_RS09355 and GURA_RS16060 and GURA_RS22000 and GURA_RS17715 and GURA_RS12765 and GURA_RS06035 and GURA_RS11410

133. rxn12008, EC 2.5.1.-
   Isopentenyldiphosphate + all-trans-Heptaprenyl diphosphate → PPi + H+ + Farnesylfarnesylgeraniol  (cytosol)
   Genes: GURA_RS19060

134. aminopeptidase, EC 3.4.13.18
   H2O + gly-asp-L ⇌ Glycine + L-Aspartate  (cytosol)
   Genes: GURA_RS05535 or GURA_RS21620 or GURA_RS09250

135. Gly-Phe aminopeptidase, EC 3.4.11.2
   H2O + Gly-Phe ⇌ Glycine + L-Phenylalanine  (cytosol)
   Genes: GURA_RS05535 or GURA_RS21620 or GURA_RS09250

136. aminopeptidase, EC 3.4.13.18
   H2O + L-alanylglycine ⇌ Glycine + L-Alanine  (cytosol)
   Genes: GURA_RS05535 or GURA_RS21620 or GURA_RS09250

137. Gly-Try aminopeptidase, EC 3.4.11.2
   H2O + Gly-Tyr ⇌ Glycine + L-Tyrosine  (cytosol)
   Genes: GURA_RS05535 or GURA_RS21620 or GURA_RS09250

138. aminopeptidase, EC 3.4.13.18
   H2O + Gly-Gln ⇌ Glycine + L-Glutamine  (cytosol)
   Genes: GURA_RS05535 or GURA_RS21620 or GURA_RS09250

139. Gly-Cys aminopeptidase, EC 3.4.11.2
   H2O + Gly-Cys ⇌ Glycine + L-Cysteine  (cytosol)
   Genes: GURA_RS05535 or GURA_RS21620 or GURA_RS09250

140. methionyl aminopeptidase
   H2O + gly-glu-L ⇌ L-Glutamate + Glycine  (cytosol)
   Genes: GURA_RS05535 or GURA_RS21620 or GURA_RS09250

141. 10-Formyltetrahydrofolate:L-glutamate ligase (ADP-forming), EC 6.3.2.12, 6.3.2.17
   ATP + L-Glutamate + 10-Formyltetrahydrofolate → ADP + Phosphate + H+ + 10-Formyl-THF-L-glutamate  (cytosol)
   Genes: GURA_RS16675

142. methionyl aminopeptidase
   H2O + ala-L-glu-L ⇌ L-Glutamate + L-Alanine  (cytosol)
   Genes: GURA_RS05535 or GURA_RS21620 or GURA_RS09250

143. 4-Hydroxy-L-glutamate:2-oxoglutarate aminotransferase, EC 2.6.1.23
   2-Oxoglutarate + 4-Hydroxy-L-glutamate ⇌ L-Glutamate + 4-Hydroxy-2-oxoglutarate  (cytosol)
   Genes: GURA_RS12735 and GURA_RS17080 and GURA_RS03720 and GURA_RS18455

144. methionyl aminopeptidase
   H2O + ala-L-Thr-L ⇌ L-Alanine + L-Threonine  (cytosol)
   Genes: GURA_RS05535 or GURA_RS21620 or GURA_RS09250

145. aminopeptidase, EC 3.4.13.18
   H2O + Ala-Gln ⇌ L-Alanine + L-Glutamine  (cytosol)
   Genes: GURA_RS05535 or GURA_RS21620 or GURA_RS09250

146. aminopeptidase, EC 3.4.13.18
   H2O + ala-L-asp-L ⇌ L-Alanine + L-Aspartate  (cytosol)
   Genes: GURA_RS05535 or GURA_RS21620 or GURA_RS09250

147. aminopeptidase, EC 3.4.13.18
   H2O + Ala-His ⇌ L-Alanine + L-Histidine  (cytosol)
   Genes: GURA_RS05535 or GURA_RS21620 or GURA_RS09250

148. methionyl aminopeptidase
   H2O + H+ + met-L-ala-L ⇌ L-Alanine + L-Methionine  (cytosol)
   Genes: GURA_RS05535 or GURA_RS21620 or GURA_RS09250

149. aminopeptidase, EC 3.4.13.18
   H2O + Gly-Met ⇌ Glycine + L-Methionine  (cytosol)
   Genes: GURA_RS05535 or GURA_RS21620 or GURA_RS09250

150. Gly-Leu aminopeptidase, EC 3.4.11.2
   H2O + Gly-Leu ⇌ Glycine + L-Leucine  (cytosol)
   Genes: GURA_RS05535 or GURA_RS21620 or GURA_RS09250

151. methionyl aminopeptidase
   H2O + gly-asn-L ⇌ Glycine + L-Asparagine  (cytosol)
   Genes: GURA_RS05535 or GURA_RS21620 or GURA_RS09250

152. isopentadecanoyl-lipoteichoic acid synthesis (n=24), linked, glucose substituted, EC 2.4.1.52
   24 UDP-glucose + Isopentadecanoyllipoteichoic acid (n=24), linked, unsubstituted ⇌ 24 UDP + Isopentadecanoyllipoteichoic acid (n=24), linked, glucose substituted  (cytosol)
   Genes: GURA_RS11835

153. NAD kinase (dTTP), EC 2.7.1.23
   NAD + TTP ⇌ NADP + H+ + dTDP  (cytosol)
   Genes: GURA_RS08660

154. palmitoyl-lipoteichoic acid synthesis (n=24), linked, N-acetylglucosamine substituted, EC 2.7.8.-
   24 UDP-N-acetylglucosamine + Palmitoyllipoteichoic acid (n=24), linked, unsubstituted ⇌ 24 UDP + Palmitoyllipoteichoic acid (n=24), linked, N-acetyl-D-glucosamine  (cytosol)
   Genes: GURA_RS13160

155. methionyl aminopeptidase
   H2O + gly-pro-L → Glycine + L-Proline  (cytosol)
   Genes: GURA_RS05535 or GURA_RS21620 or GURA_RS09250

156. (S)-2-methylbutanoyl-CoA:oxygen 2,3-oxidoreductase, EC 1.3.99.2
   O2 + 2 2-Methylbutyryl-CoA → 2 H2O + 2 Tiglyl-CoA  (cytosol)
   Genes: (GURA_RS16870 and GURA_RS08105) or (GURA_RS15455 and GURA_RS15475 and GURA_RS11950)

157. FACOAL150(anteiso), EC 6.2.1.3
   ATP + CoA + fa4 → PPi + AMP + fa4coa  (cytosol)
   Genes: GURA_RS11945 and GURA_RS08090 and GURA_RS08015

158. anteisopentadecanoyl-lipoteichoic acid synthesis (n=24), linked, N-acetylglucosamine substituted, EC 2.7.8.-
   24 UDP-N-acetylglucosamine + Anteisopentadecanoyllipoteichoic acid (n=24), linked, unsubstituted ⇌ 24 UDP + Anteisopentadecanoyllipoteichoic acid (n=24), linked, N-acetyl-D-glucosamine  (cytosol)
   Genes: GURA_RS13160

159. NCAIR synthetase and NCAIR mutase
   ATP + H2CO3 + AIR → ADP + Phosphate + H+ + 5'-Phosphoribosyl-4-carboxy-5-aminoimidazole  (cytosol)
   Genes: GURA_RS19570

160. 14-methyl-trans-pentadec-2-enoyl-ACP:NAD+ oxidoreductase (A-specific), EC 1.3.1.0
   NADH + H+ + 14-methyl-trans-pentadec-2-enoyl-ACP → NAD + 14-methyl-pentadecanoyl-ACP  (cytosol)
   Genes: GURA_RS04580

161. 4-amino-5-hydroxymethyl-2-methylpyrimidine synthetase
   H2O + AIR ⇌ 0.5 O2 + Phosphate + H+ + Glycolaldehyde + Toxopyrimidine  (cytosol)
   Genes: GURA_RS19610 and GURA_RS21270

162. Acetyl-CoA:carbon-dioxide ligase (ADP-forming), EC 6.4.1.2
   Acetyl-CoA + Carboxybiotin-carboxyl-carrier protein → Malonyl-CoA + Holo-[carboxylase]  (cytosol)
   Genes: GURA_RS16685 and GURA_RS12760

163. 10-methyl-trans-undec-2-enoyl-ACP:NAD+ oxidoreductase (A-specific), EC 1.3.1.0
   NADH + H+ + 10-methyl-trans-undec-2-enoyl-ACP → NAD + 10-methyl-undecanoyl-ACP  (cytosol)
   Genes: GURA_RS04580

164. 10-methyl-undecanoyl-ACP:malonyl-[acyl-carrier-protein] C-acyltransferase (decarboxylating), EC 2.3.1.0
   Malonyl-acyl-carrierprotein- + 10-methyl-undecanoyl-ACP → CO2 + ACP + 12-methyl-3-oxo-tridecanoyl-ACP  (cytosol)
   Genes: GURA_RS12860 and GURA_RS12855 and GURA_RS18380 and GURA_RS00680 and GURA_RS18375 and GURA_RS09515 and GURA_RS09495

165. 12-methyl-3-oxo-tridecanoyl-ACP:NADP+ oxidoreductase, EC 1.1.1.0
   NADPH + H+ + 12-methyl-3-oxo-tridecanoyl-ACP ⇌ NADP + 12-methyl-3-hydroxy-tridecanoyl-ACP  (cytosol)
   Genes: GURA_RS09505 and GURA_RS18385

166. 6-methyl-trans-hept-2-enoyl-ACP:NAD+ oxidoreductase (A-specific), EC 1.3.1.0
   NADH + H+ + 6-methyl-trans-hept-2-enoyl-ACP → NAD + 6-methyl-heptanoyl-ACP  (cytosol)
   Genes: GURA_RS04580

167. 6-methyl-heptanoyl-ACP:malonyl-[acyl-carrier-protein] C-acyltransferase (decarboxylating), EC 2.3.1.0
   Malonyl-acyl-carrierprotein- + 6-methyl-heptanoyl-ACP → CO2 + ACP + 8-methyl-3-oxo-nonanoyl-ACP  (cytosol)
   Genes: GURA_RS12860 and GURA_RS12855 and GURA_RS18380 and GURA_RS00680 and GURA_RS18375 and GURA_RS09515 and GURA_RS09495

168. 8-methyl-3-oxo-nonanoyl-ACP:NADP+ oxidoreductase, EC 1.1.1.0
   NADPH + H+ + 8-methyl-3-oxo-nonanoyl-ACP ⇌ NADP + 8-methyl-3-hydroxy-nonanoyl-ACP  (cytosol)
   Genes: GURA_RS09505 and GURA_RS18385

169. guanylate kinase (GMP:dATP)
   H+ + dATP + GMP ⇌ GDP + dADP  (cytosol)
   Genes: GURA_RS16100

170. RNA transcription
   → RNA transcription  (cytosol)
   Genes: GURA_RS20585 and GURA_RS19145 and GURA_RS05555 and GURA_RS05400 and GURA_RS05395 and GURA_RS09615 and GURA_RS21695 and GURA_RS16050 and GURA_RS00040 and GURA_RS12610

171. anteisoheptadecanoyl-lipoteichoic acid synthesis (n=24), linked, glucose substituted, EC 2.4.1.52
   24 UDP-glucose + Anteisoheptadecanoyllipoteichoic acid (n=24), linked, unsubstituted ⇌ 24 UDP + Anteisoheptadecanoyllipoteichoic acid (n=24), linked, glucose substituted  (cytosol)
   Genes: GURA_RS11835

172. Ferrocytochrome-c:oxygen oxidoreductase, EC 1.7.2.1, 1.9.3.1
   O2 + 4 H+ + 4 Cytochrome c2+ ⇌ 2 H2O + 4 Cytochrome c3+  (cytosol)
   Genes: GURA_RS02125 or GURA_RS22790 or GURA_RS02095 or GURA_RS02085 or GURA_RS02090

173. aminopeptidase, EC 3.4.13.18
   H2O + Ala-Leu → L-Alanine + L-Leucine  (cytosol)
   Genes: GURA_RS05535 or GURA_RS21620 or GURA_RS09250

174. myristoyl-lipoteichoic acid synthesis (n=24), linked, glucose substituted, EC 2.4.1.52
   24 UDP-glucose + Myristoyllipoteichoic acid (n=24), linked, unsubstituted ⇌ 24 UDP + Myristoyllipoteichoic acid (n=24), linked, glucose substituted  (cytosol)
   Genes: GURA_RS11835

175. FACOAL170(anteiso), EC 6.2.1.3
   ATP + CoA + fa12 → PPi + AMP + fa12coa  (cytosol)
   Genes: GURA_RS08090 and GURA_RS11945 and GURA_RS08015

176. Protein biosynthesis
   → Protein biosynthesis  (cytosol)
   Genes: GURA_RS05380 and GURA_RS21930 and GURA_RS20670 and GURA_RS18700 and GURA_RS05410 and GURA_RS18715 and GURA_RS21990 and GURA_RS20605 and GURA_RS05470 and GURA_RS16070 and GURA_RS15945 and GURA_RS18730 and GURA_RS13355 and GURA_RS05445 and GURA_RS05310 and GURA_RS18705 and GURA_RS05605 and GURA_RS13360 and GURA_RS05480 and GURA_RS05315 and GURA_RS01115 and GURA_RS21225 and GURA_RS05455 and GURA_RS11420 and GURA_RS05500 and GURA_RS01455 and GURA_RS15960 and GURA_RS16080 and GURA_RS19160 and GURA_RS21995 and GURA_RS05520 and GURA_RS05430 and GURA_RS13375 and GURA_RS09645 and GURA_RS01560 and GURA_RS05355 and GURA_RS01565 and GURA_RS21985 and GURA_RS05450 and GURA_RS05495 and GURA_RS05510 and GURA_RS13365 and GURA_RS13350 and GURA_RS05435 and GURA_RS09125 and GURA_RS05475 and GURA_RS18725 and GURA_RS16480 and GURA_RS05545 and GURA_RS19135 and GURA_RS05515 and GURA_RS09555 and GURA_RS05505 and GURA_RS05425 and GURA_RS05560 and GURA_RS11690 and GURA_RS05485 and GURA_RS05490 and GURA_RS05405 and GURA_RS13905 and GURA_RS04165 and GURA_RS05540 and GURA_RS05390 and GURA_RS05550 and GURA_RS05465 and GURA_RS05440 and GURA_RS11710 and GURA_RS05460 and GURA_RS05385 and GURA_RS19010 and GURA_RS15055 and GURA_RS11140

177. Poly(glycerol-phosphate) alpha-glucosyltransferase, EC 2.4.1.52
   45 UDP-glucose + Prenol-45n teichoic acid ⇌ 45 UDP + Prenol-45n teichoic acid-glucose substituted  (cytosol)
   Genes: GURA_RS11835

178. acyl-CoA dehydrogenase (decanoyl-CoA)
   NADH + H+ + (2E)-Decenoyl-CoA → NAD + Decanoyl-CoA  (cytosol)
   Genes: GURA_RS16870 and GURA_RS08105

179. anteisopentadecanoyl-lipoteichoic acid synthesis (n=24), linked, glucose substituted, EC 2.4.1.52
   24 UDP-glucose + Anteisopentadecanoyllipoteichoic acid (n=24), linked, unsubstituted ⇌ 24 UDP + Anteisopentadecanoyllipoteichoic acid (n=24), linked, glucose substituted  (cytosol)
   Genes: GURA_RS11835

180. teichuronic acid (n=45), unlinked, GalNAc-GlcA repeated
   45 UDPglucuronate + 45 UDP-N-acetyl-D-galactosamine ⇌ 45 UDP + 45 UMP + teichuronic acid (GlcA + GalNac, 45 repeating unit)  (cytosol)
   Genes: GURA_RS16375 and GURA_RS19265

181. 2-Acetolactate methylmutase, EC 5.4.99.3
   ALCTT ⇌ 2-Oxo-3-hydroxyisovalerate  (cytosol)
   Genes: GURA_RS18935

182. 3-Oxooctodecanoyl-ACP:malonyl-[acyl-carrier-protein] C-acyltransferase (decarboxylating), EC 2.3.1.0
   hexadecanoyl-acp + Malonyl-acyl-carrierprotein- → CO2 + ACP + 3-Oxooctodecanoyl-ACP  (cytosol)
   Genes: GURA_RS12860 and GURA_RS12855 and GURA_RS18380 and GURA_RS00680 and GURA_RS18375 and GURA_RS09515 and GURA_RS09495

183. 3-Hydroxyoctodecanoyl-ACP:NADP+ oxidoreductase, EC 1.1.1.0
   NADPH + H+ + 3-Oxooctodecanoyl-ACP ⇌ NADP + 3-Hydroxyoctodecanoyl-ACP  (cytosol)
   Genes: GURA_RS09505 and GURA_RS18385

184. isopentadecanoyl-lipoteichoic acid synthesis (n=24), linked, N-acetylglucosamine substituted, EC 2.7.8.-
   24 UDP-N-acetylglucosamine + Isopentadecanoyllipoteichoic acid (n=24), linked, unsubstituted ⇌ 24 UDP + Isopentadecanoyllipoteichoic acid (n=24), linked, N-acetyl-D-glucosamine  (cytosol)
   Genes: GURA_RS13160

185. rxn04132
   H2O + 5-Hydroxyisourate → CO2 + H+ + (R)-Allantoin  (cytosol)

186. D-mannose-6-phosphate aldose-ketose-isomerase, EC 5.3.1.8
   D-mannose-6-phosphate ⇌ D-fructose-6-phosphate  (cytosol)
   Genes: GURA_RS16645

187. diphosphate:D-fructose-6-phosphate 1-phosphotransferase, EC 2.7.1.90
   PPi + D-fructose-6-phosphate ⇌ Phosphate + H+ + D-fructose-1,6-bisphosphate  (cytosol)
   Genes: GURA_RS13520

188. D-glucose-6-phosphate aldose-ketose-isomerase, EC 5.3.1.9
   D-glucose-6-phosphate ⇌ D-fructose-6-phosphate  (cytosol)
   Genes: GURA_RS19105

189. isoheptadecanoyl-lipoteichoic acid synthesis (n=24), linked, N-acetylglucosamine substituted, EC 2.7.8.-
   24 UDP-N-acetylglucosamine + Isoheptadecanoyllipoteichoic acid (n=24), linked, unsubstituted ⇌ 24 UDP + Isoheptadecanoyllipoteichoic acid (n=24), linked, N-acetyl-D-glucosamine  (cytosol)
   Genes: GURA_RS13160

190. FACOAL140(ISO), EC 6.2.1.3
   ATP + CoA + fa1 → PPi + AMP + fa1coa  (cytosol)
   Genes: GURA_RS08090 and GURA_RS11945 and GURA_RS08015

191. isotetradecanoyl-lipoteichoic acid synthesis (n=24), linked, glucose substituted, EC 2.4.1.52
   24 UDP-glucose + Isotetradecanoyllipoteichoic acid (n=24), linked, unsubstituted ⇌ 24 UDP + Isotetradecanoyllipoteichoic acid (n=24), linked, glucose substituted  (cytosol)
   Genes: GURA_RS11835

192. 4-methyl-trans-pent-2-enoyl-ACP:NAD+ oxidoreductase (A-specific), EC 1.3.1.0
   NADH + H+ + 4-methyl-trans-pent-2-enoyl-ACP → NAD + 4-methyl-pentanoyl-ACP  (cytosol)
   Genes: GURA_RS04580

193. 4-methyl-pentanoyl-ACP:malonyl-[acyl-carrier-protein] C-acyltransferase (decarboxylating), EC 2.3.1.0
   Malonyl-acyl-carrierprotein- + 4-methyl-pentanoyl-ACP → CO2 + ACP + 6-methyl-3-oxo-heptanoyl-ACP  (cytosol)
   Genes: GURA_RS12860 and GURA_RS12855 and GURA_RS18380 and GURA_RS00680 and GURA_RS18375 and GURA_RS09515 and GURA_RS09495

194. 6-methyl-3-oxo-heptanoyl-ACP:NADP+ oxidoreductase, EC 1.1.1.0
   NADPH + H+ + 6-methyl-3-oxo-heptanoyl-ACP ⇌ NADP + 6-methyl-3-hydroxy-heptanoyl-ACP  (cytosol)
   Genes: GURA_RS09505 and GURA_RS18385

195. 12-methyl-trans-tridec-2-enoyl-ACP:NAD+ oxidoreductase (A-specific), EC 1.3.1.0
   NADH + H+ + 12-methyl-trans-tridec-2-enoyl-ACP → NAD + 12-methyl-tridecanoyl-ACP  (cytosol)
   Genes: GURA_RS04580

196. 12-methyl-tridecanoyl-ACP:malonyl-[acyl-carrier-protein] C-acyltransferase (decarboxylating), EC 2.3.1.0
   Malonyl-acyl-carrierprotein- + 12-methyl-tridecanoyl-ACP → CO2 + ACP + 14-methyl-3-oxo-pentadecanoyl-ACP  (cytosol)
   Genes: GURA_RS12860 and GURA_RS12855 and GURA_RS18380 and GURA_RS00680 and GURA_RS18375 and GURA_RS09515 and GURA_RS09495

197. 14-methyl-3-oxo-pentadecanoyl-ACP:NADP+ oxidoreductase, EC 1.1.1.0
   NADPH + H+ + 14-methyl-3-oxo-pentadecanoyl-ACP ⇌ NADP + 14-methyl-3-hydroxy-pentadecanoyl-ACP  (cytosol)
   Genes: GURA_RS09505 and GURA_RS18385

198. Glycerone phosphate phosphohydrolase (alkaline optimum), EC 3.1.3.1, 3.1.3.2
   H2O + Glycerone-phosphate → Phosphate + Glycerone  (cytosol)
   Genes: GURA_RS14700

199. glycerol-3-phosphate: acyl-coa acyltransferase (16:0), EC 2.3.1.15
   H+ + Glycerol-3-phosphate + Palmitoyl-CoA → CoA + 1-hexadecanoyl-sn-glycerol 3-phosphate  (cytosol)
   Genes: GURA_RS19955 and GURA_RS09490

200. palmitoyl-1-acylglycerol-3-phosphate O-acyltransferase, EC 2.3.1.51
   Palmitoyl-CoA + 1-hexadecanoyl-sn-glycerol 3-phosphate → CoA + 1,2-dihexadecanoyl-sn-glycerol 3-phosphate  (cytosol)
   Genes: GURA_RS14515 and GURA_RS21855 and GURA_RS22360

201. FACOAL170(ISO), EC 6.2.1.3
   ATP + CoA + fa11 → PPi + AMP + fa11coa  (cytosol)
   Genes: GURA_RS08090 and GURA_RS11945 and GURA_RS08015

202. isohexadecanoyl-lipoteichoic acid synthesis (n=24), linked, glucose substituted, EC 2.4.1.52
   24 UDP-glucose + Isohexadecanoyllipoteichoic acid (n=24), linked, unsubstituted ⇌ 24 UDP + Isohexadecanoyllipoteichoic acid (n=24), linked, glucose substituted  (cytosol)
   Genes: GURA_RS11835

203. isoheptadecanoyl-lipoteichoic acid synthesis (n=24), linked, glucose substituted, EC 2.4.1.52
   24 UDP-glucose + Isoheptadecanoyllipoteichoic acid (n=24), linked, unsubstituted ⇌ 24 UDP + Isoheptadecanoyllipoteichoic acid (n=24), linked, glucose substituted  (cytosol)
   Genes: GURA_RS11835

204. stearoyl-lipoteichoic acid synthesis (n=24), linked, N-acetylglucosamine substituted, EC 2.7.8.-
   24 UDP-N-acetylglucosamine + Stearoyllipoteichoic acid (n=24), linked, unsubstituted ⇌ 24 UDP + Stearoyllipoteichoic acid (n=24), linked, N-acetyl-D-glucosamine  (cytosol)
   Genes: GURA_RS13160

205. FACOAL150(ISO), EC 6.2.1.3
   ATP + CoA + fa3 → PPi + AMP + fa3coa  (cytosol)
   Genes: GURA_RS11945 and GURA_RS08090 and GURA_RS08015

206. Dihydrolipoamide:NAD+ oxidoreductase, EC 1.8.1.4
   NAD + Dihydrolipoamide ⇌ NADH + H+ + Lipoamide  (cytosol)
   Genes: GURA_RS06450

207. isohexadecanoyl-lipoteichoic acid synthesis (n=24), linked, N-acetylglucosamine substituted, EC 2.7.8.-
   24 UDP-N-acetylglucosamine + Isohexadecanoyllipoteichoic acid (n=24), linked, unsubstituted ⇌ 24 UDP + Isohexadecanoyllipoteichoic acid (n=24), linked, N-acetyl-D-glucosamine  (cytosol)
   Genes: GURA_RS13160

208. 8-methyl-trans-non-2-enoyl-ACP:NAD+ oxidoreductase (A-specific), EC 1.3.1.0
   NADH + H+ + 8-methyl-trans-non-2-enoyl-ACP → NAD + 8-methyl-nonanoyl-ACP  (cytosol)
   Genes: GURA_RS04580

209. 8-methyl-nonanoyl-ACP:malonyl-[acyl-carrier-protein] C-acyltransferase (decarboxylating), EC 2.3.1.0
   Malonyl-acyl-carrierprotein- + 8-methyl-nonanoyl-ACP → CO2 + ACP + 10-methyl-3-oxo-undecanoyl-ACP  (cytosol)
   Genes: GURA_RS12860 and GURA_RS12855 and GURA_RS18380 and GURA_RS00680 and GURA_RS18375 and GURA_RS09515 and GURA_RS09495

210. 10-methyl-3-oxo-undecanoyl-ACP:NADP+ oxidoreductase, EC 1.1.1.0
   NADPH + H+ + 10-methyl-3-oxo-undecanoyl-ACP ⇌ NADP + 10-methyl-3-hydroxy-undecanoyl-ACP  (cytosol)
   Genes: GURA_RS09505 and GURA_RS18385

211. 1,4-alpha-glucan-branching enzyme
   Phosphate + Glycogen ⇌ Glucose-1-phosphate + glycogen(n-1)  (cytosol)
   Genes: GURA_RS19625 and GURA_RS13540 and GURA_RS21325 and GURA_RS08655

212. acyl-CoA dehydrogenase (dodecanoyl-CoA)
   NADH + H+ + (2E)-Dodecenoyl-CoA → NAD + Lauroyl-CoA  (cytosol)
   Genes: GURA_RS16870 and GURA_RS08105

213. rxn04133
   H2O + 5-Hydroxyisourate → CO2 + H+ + Allantoin  (cytosol)

214. Acetamide amidohydrolase, EC 3.5.1.4
   H2O + Acetamide → NH3 + Acetate  (cytosol)
   Genes: GURA_RS07345 and GURA_RS01040

215. stearoyl-lipoteichoic acid synthesis (n=24), linked, glucose substituted, EC 2.4.1.52
   24 UDP-glucose + Stearoyllipoteichoic acid (n=24), linked, unsubstituted ⇌ 24 UDP + Stearoyllipoteichoic acid (n=24), linked, glucose substituted  (cytosol)
   Genes: GURA_RS11835

216. myristoyl-lipoteichoic acid synthesis (n=24), linked, N-acetylglucosamine substituted, EC 2.7.8.-
   24 UDP-N-acetylglucosamine + Myristoyllipoteichoic acid (n=24), linked, unsubstituted ⇌ 24 UDP + Myristoyllipoteichoic acid (n=24), linked, N-acetyl-D-glucosamine  (cytosol)
   Genes: GURA_RS13160

217. protein-dithiol:NADP+ oxidoreductase, EC 1.8.1.8
   NADP + Protein dithiol ⇌ NADPH + H+ + Protein disulfide  (cytosol)
   Genes: GURA_RS15400

218. Cystathionine L-homocysteine-lyase (deaminating), EC 4.4.1.8
   H2O + Cystathionine → NH3 + Pyruvate + Homocysteine  (cytosol)
   Genes: GURA_RS19635

219. pyruvate ferredoxin oxidoreductase, EC 1.2.7.1
   CO2 + Acetyl-CoA + H+ + Reducedferredoxin ⇌ CoA + Pyruvate + Oxidizedferredoxin  (cytosol)
   Genes: GURA_RS17765 and GURA_RS22025

220. 2-Acetolactate pyruvate-lyase (carboxylating), EC 2.2.1.6
   TPP + ALCTT ⇌ Pyruvate + 2-Hydroxyethyl-ThPP  (cytosol)
   Genes: GURA_RS18940 and GURA_RS18945 and GURA_RS03155

221. (S)-2-Aceto-2-hydroxybutanoate pyruvate-lyase (carboxylating), EC 2.2.1.6
   2-Oxobutyrate + 2-Hydroxyethyl-ThPP ⇌ TPP + 2-Aceto-2-hydroxybutanoate  (cytosol)
   Genes: GURA_RS18940 and GURA_RS18945 and GURA_RS03155

222. sulphite reductase, EC 1.8.7.1
   3 H2O + H2S + 3 Oxidizedferredoxin ⇌ 6 H+ + Sulfite + 3 Reducedferredoxin  (cytosol)
   Genes: GURA_RS20345

223. trans-Octodec-2-enoyl-ACP:NAD+ oxidoreductase (A-specific), EC 1.3.1.0
   NADH + H+ + trans-Octodec-2-enoyl-ACP → NAD + Octodecanoyl-ACP  (cytosol)
   Genes: GURA_RS04580

224. 2-Methylpropanoyl-CoA:oxygen 2,3-oxidoreductase, EC 1.3.99.2
   O2 + 2 Isobutyryl-CoA → 2 H2O + 2 Methacrylyl-CoA  (cytosol)
   Genes: GURA_RS15455 and GURA_RS15475 and GURA_RS11950

225. isotetradecanoyl-lipoteichoic acid synthesis (n=24), linked, N-acetylglucosamine substituted, EC 2.7.8.-
   24 UDP-N-acetylglucosamine + Isotetradecanoyllipoteichoic acid (n=24), linked, unsubstituted ⇌ 24 UDP + Isotetradecanoyllipoteichoic acid (n=24), linked, N-acetyl-D-glucosamine  (cytosol)
   Genes: GURA_RS13160

226. 2-octaprenyl-6-methoxyphenol hydroxylase
   O2 + 2-Octaprenyl-6-methoxyphenol → H2O + 2-Octaprenyl-6-methoxy-1,4-benzoquinone  (cytosol)

227. menaquinone biosynthesis protein-related, EC 2.5.1.64, 4.1.1.71, 4.1.3.-
   2-Oxoglutarate + H+ + Isochorismate → CO2 + Pyruvate + SHCHC  (cytosol)

228. 2-octaprenylphenol hydroxylase
   O2 + 2 2-Octaprenylphenol → 2 2-Octaprenyl-6-hydroxyphenol  (cytosol)

229. 4-hydroxy-benzyl-alcohol dehydrogenase
   NAD + 4-Hydroxy-benzylalcohol → NADH + H+ + p-Hydroxybenzaldehyde  (cytosol)

230. Adenosine 3',5'-bisphosphate 3'-phosphohydrolase, EC 3.1.3.7
   H2O + Adenosine 3-5-bisphosphate → Phosphate + AMP  (cytosol)

231. peptide-methionine:thioredoxin-disulfide S-oxidoreductase, EC 1.8.4.12
   H2O + trdox + Peptide-L-methionine ⇌ trdrd + Peptide-L-methionine (R)-S-oxide  (cytosol)
   Genes: GURA_RS20715

232. hydrogen peroxide reductase (thioredoxin), EC 1.11.1.-
   H2O2 + trdrd → 2 H2O + trdox  (cytosol)
   Genes: GURA_RS01870 and GURA_RS02235

233. S-Adenosyl-L-methionine hydrolase, EC 3.3.1.2
   H+ + 5-Methylthioadenosine + L-Homoserine → H2O + S-Adenosyl-L-methionine  (cytosol)

234. Spermidine synthase
   S-Adenosyl-L-methionine + Putrescine → CO2 + 5-Methylthioadenosine + Spermidine  (cytosol)